AGORA2 Bacillus cereus VDM021: Alanine and aspartate metabolism
Organism: Bacillus cereus VDM021
15 reactions and 33 genes.

1. L-alanine dehydrogenase, EC 1.4.1.1
   L-alanine + H2O + NAD+ => H+ + NADH + Ammonium + Pyruvate  (cytosol)
   Genes: 1085386.3.1142.peg or 1085386.3.5216.peg

2. ala-L[c]:3-oxopropanoate aminotransferase, EC 2.6.1.18
   2-methyl-3-oxopropanoate + L-alanine <=> (S)-3-aminoisobutyric acid + Pyruvate  (cytosol)
   Genes: WP_016131395.1 or WP_016112581.1
   MetaNetX MNXR6030

3. Alanine Racemase, EC 5.1.1.1
   L-alanine <=> D-alanine  (cytosol)
   Genes: 1085386.3.835.peg or 1085386.3.2426.peg
   Rhea 20252; KEGG R00401; MetaNetX MNXR95693

4. D-alanine--D-alanine ligase (EC 6.3.2.4)
   2 D-alanine + ATP => ADP + D-Alanyl-D-alanine + H+ + phosphate  (cytosol)
   MetaNetX MNXR614

5. D-Amino acid dehydrogenase, EC 1.4.99.1
   D-alanine + FAD + H2O => FADH2 + Ammonium + Pyruvate  (cytosol)
   Genes: WP_016132826.1 or KOY_RS12630
   MetaNetX MNXR82105

6. D-Aspartate:2-oxoglutarate aminotransferase
   4-hydroxy-2-oxoglutarate(2-) + D-aspartate <=> erythro-4-hydroxy-L-glutamate(1-) + Oxaloacetate  (cytosol)
   Genes: WP_016131395.1 or WP_016112581.1

7. Aspartate Transaminase, EC 2.6.1.1
   2-Oxoglutarate + L-aspartate <=> L-glutamate + Oxaloacetate  (cytosol)
   Genes: 1085386.3.1872.peg or 1085386.3.2828.peg or 1085386.3.2837.peg or 1085386.3.2874.peg or 1085386.3.3263.peg or 1085386.3.3788.peg or 1085386.3.5479.peg or 1085386.3.5603.peg or 1085386.3.7.peg
   Rhea 21827; KEGG R00355; MetaNetX MNXR96079

8. N-Acetyl-L-Aspartate Amidohydrolase, EC 3.5.1.15
   N-acetyl-L-aspartate(2-) + H2O => Acetate + L-aspartate  (cytosol)
   Genes: KOY_RS11235 or KOY_RS09435
   MetaNetX MNXR101806

9. Argininosuccinate Synthase, EC 6.3.4.5
   L-aspartate + ATP + L-citrulline => AMP + N(omega)-(L-Arginino)succinate + H+ + Diphosphate  (cytosol)
   Genes: 1085386.3.5224_23.peg
   Rhea 10935; KEGG R01954; MetaNetX MNXR95949

10. Argininosuccinate Lyase, EC 4.3.2.1
   N(omega)-(L-Arginino)succinate <=> L-arginine + Fumarate  (cytosol)
   Genes: 1085386.3.4094_26.peg or 1085386.3.5223_26.peg or 1085386.3.866_25.peg
   Rhea 24023; KEGG R01086; MetaNetX MNXR95948

11. Asparagine Synthase (Glutamine-Hydrolysing), EC 6.3.5.4
   L-aspartate + ATP + L-glutamine + H2O => AMP + L-asparagine + L-glutamate + H+ + Diphosphate  (cytosol)
   Genes: 1085386.3.1454_11.peg or 1085386.3.2530_11.peg or 1085386.3.362_11.peg
   Rhea 12231; KEGG R00578; MetaNetX MNXR96059

12. L-Asparagine Amidohydrolase / Cyanoamino Acid Metabolism / Nitrogen Metabolism Ec:3.5.1.1 Ec:3.5.1.38
   L-asparagine + H2O => L-aspartate + Ammonium  (cytosol)
   Genes: 1085386.3.1817_15.peg
   MetaNetX MNXR81754

13. asparagine synthetase, EC 6.3.1.1
   L-aspartate + ATP + Ammonium => AMP + L-asparagine + H+ + Diphosphate  (cytosol)
   Genes: 1085386.3.2110.peg
   MetaNetX MNXR81756

14. L Aspartate ammonia ligase ADP forming, irreversible
   L-aspartate + ATP + Ammonium => ADP + L-asparagine + H+ + phosphate  (cytosol)
   Genes: WP_016132667.1

15. L-aspartase, EC 4.3.1.1
   L-aspartate => Fumarate + Ammonium  (cytosol)
   Genes: KOY_RS09030 or WP_016113080.1 or WP_016114326.1 or KOY_RS04490
   Rhea 16604; KEGG R00490; MetaNetX MNXR96099

Genes: 1085386.3.1142.peg, 1085386.3.5216.peg, 1085386.3.835.peg, 1085386.3.2426.peg, 1085386.3.4094_26.peg, 1085386.3.5223_26.peg, 1085386.3.866_25.peg, 1085386.3.5224_23.peg, 1085386.3.1454_11.peg, 1085386.3.2530_11.peg, 1085386.3.362_11.peg, 1085386.3.2110.peg, WP_016132667.1, KOY_RS09030, WP_016113080.1, WP_016114326.1, KOY_RS04490, 1085386.3.1872.peg, 1085386.3.2828.peg, 1085386.3.2837.peg, 1085386.3.2874.peg, 1085386.3.3263.peg, 1085386.3.3788.peg, 1085386.3.5479.peg, 1085386.3.5603.peg, 1085386.3.7.peg, WP_016132826.1, KOY_RS12630, WP_016131395.1, WP_016112581.1, KOY_RS11235, KOY_RS09435, 1085386.3.1817_15.peg